One subsystem of AGORA 1.03 Escherichia fergusonii ATCC 35469, a genome-scale metabolic model of Escherichia fergusonii ATCC 35469: 7 reactions and 8 genes.

1. (S)-3-Hydroxybutanoyl-coa[c] 3-epimerase
   (S)-3-hydroxybutanoyl-CoA(4-) ⇌ (R)-3-hydroxybutanoyl-CoA(4-)  (cytosol)
   Genes: (g.2499.peg.2472 or g.2499.peg.4193) or (g.2499.peg.4193 or g.2499.peg.2472)

2. Acetyl-CoA:acetoacetyl-CoA transferase, reversible
   Acetoacetyl-CoA + acetate ⇌ acetoacetate + Acetyl-CoA  (cytosol)
   Genes: (g.2499.peg.4368 or g.2499.peg.3239) and g.2499.peg.4270

3. Acetyl-CoA:butyrate-CoA transferase, reversible
   acetate + Butanoyl-CoA ⇌ Acetyl-CoA + butyrate  (cytosol)
   Genes: (g.2499.peg.3239 or g.2499.peg.4368) and g.2499.peg.4270

4. acyl-CoA dehydrogenase (butanoyl-CoA), EC 1.3.1.44, 1.3.1.9, 1.3.99.2
   crotonoyl-CoA(4-) + H+ + NADH ⇌ Butanoyl-CoA + NAD+  (cytosol)
   Genes: g.2499.peg.1659

5. acyl-CoA dehydrogenase (hexanoyl-CoA), EC 1.3.1.44
   H+ + trans-Hex-2-enoyl-CoA + NADH ⇌ Hexanoyl-CoA (n-C6:0CoA) + NAD+  (cytosol)
   Genes: g.2499.peg.1659

6. succinate-semialdehyde dehydrogenase (NAD), reversible
   H2O + NAD+ + Succinic semialdehyde ⇌ 2 H+ + NADH + Succinate  (cytosol)
   Genes: g.2499.peg.492

7. succinate-semialdehyde dehydrogenase (NADP), reversible
   H2O + NADP+ + Succinic semialdehyde ⇌ 2 H+ + NADPH + Succinate  (cytosol)
   Genes: g.2499.peg.492 or g.2499.peg.3090

Genes: g.2499.peg.2472, g.2499.peg.4193, g.2499.peg.4368, g.2499.peg.3239, g.2499.peg.4270, g.2499.peg.1659, g.2499.peg.492, g.2499.peg.3090

Subsystem: Butanoate metabolism